Riboflavin metabolism in Mesotoga prima MesG1.Ag.4.2
Subsystem of Path2Models BMID000000142744, a genome-scale metabolic model of Mesotoga prima MesG1.Ag.4.2. It holds 3 reactions and 1 gene.
The model assigns no subsystems; reactions are grouped by the KEGG pathway of their KEGG reaction, so a group may be only a fragment of its pathway. Arrows are two-way because the pipeline did not curate directions.

reaction | equation | compartment | EC | gene rule | PMID
ATP:FMN adenylyltransferase | H(+) + ATP + flavin mononucleotide <-> diphosphate(3-) + FAD | intracellular | 2.7.7.2 | ribF [Theba_0859] | -
ATP:riboflavin 5'-phosphotransferase | H(+) + flavin mononucleotide + ADP <-> riboflavin + ATP | intracellular | 2.7.1.26 | ribF [Theba_0859] | -
CTP:riboflavin 5'-phosphotransferase | H(+) + CDP + flavin mononucleotide <-> riboflavin + CTP(3-) | intracellular | 2.7.1.161 | ribF [Theba_0859] | -